One subsystem of 997890.6 (emmamglass/PATHGENN), a genome-scale metabolic model of Bacteroides uniformis CL03T12C37: 7 reactions and 6 genes.
The model file names no subsystems; reactions are grouped by the subsystem or pathway that their identifiers have in BiGG, VMH, KEGG or MetaCyc, so a group may be only a fragment of its pathway.
Identifiers like gem:GM21_1110 are KEGG genes, often of other species, which seem to stand in for this genome's matching genes.

- Phosphate + Butyryl-CoA ⇌ Butanoylphosphate + CoA in the cytosol. Butanoyl-Coa:Phosphate Butanoyltransferase (EC 2.3.1.19), encoded by gem:GM21_1110 or bun:Bun01g_04710.
- Butyrate + ATP ⇌ ADP + Butanoylphosphate in the cytosol. Atp:Butanoate 1-Phosphotransferase (EC 2.7.2.7), encoded by bun:Bun01g_04700.
- Butanal + NADH + H+ ⇌ n-Butanol + NAD in the cytosol. rxn02527 (EC 1.1.1.-), encoded by gtl:EP073_02575.
- NADPH + H+ + Butanal ⇌ NADP + n-Butanol in the cytosol. ENZRXN-201-RXN (EC 1.1.1.-), encoded by gtl:EP073_02575.
- (S,S)-2,3-Butanediol + NAD ⇌ NADH + H+ + ACTN in the cytosol. (S,S)-Butane-2,3-diol:NAD+ oxidoreductase (EC 1.1.1.76), encoded by bmd:BMD_5005.
- ACTN + NAD ⇌ DTYL + NADH + H+ in the cytosol. Acetoin:NAD+ oxidoreductase (EC 1.1.1.-, 1.1.1.304, 1.1.1.5), encoded by bmd:BMD_5005.
- (S)-2-Hydroxyglutarate + Acetyl-CoA ⇌ 2-Hydroxyglutaryl-CoA + Acetate in the cytosol. (E)-Glutaconate CoA-transferase (EC 2.8.3.12), encoded by acou:A5CBH24_21700.

Subsystem: Butanoate metabolism